D-Glucarate and D-Galactarate Degradation (SMP0400405)

Organism: Kingella oralis ATCC 51147
Category: Metabolite Pathway / Metabolic
Propagated by homology from SMP0000816

Description
Galactarate is a naturally occurring dicarboxylic acid analog of D-galactose. E. coli can use both diacid sugars galactarate and D-glucarate as the sole source of carbon for growth. The initial step in the degradation of galactarate is its dehydration to 5-dehydro-4-deoxy-D-glucarate(2--) by galactarate dehydratase. Glucaric acid can also be dehydrated by a glucarate dehydratase resulting in water and 5-dehydro-4-deoxy-D-glucarate(2--). The 5-dehydro-4-deoxy-D-glucarate(2--) is then metabolized by a alpha-dehydro-beta-deoxy-D-glucarate aldolase resulting in pyruvic acid and a tartonate semialdehyde. Pyruvic acid interacts with coenzyme A through a NAD driven Pyruvate dehydrogenase complex resulting in a carbon dioxide, an NADH and an acetyl-CoA. The tartronate semialdehyde interacts with a hydrogen ion through a NADPH driven tartronate semialdehyde reductase resulting in a NADP and a glyceric acid. The glyceric acid is phosphorylated by an ATP-driven glycerate kinase 2 resulting in an ADP, a hydrogen ion and a 2-phosphoglyceric acid. The latter compound is dehydrated by an enolase resulting in the release of water and a phosphoenolpyruvic acid. The phosphoenolpyruvic acid interacts with a hydrogen ion through an ADP driven pyruvate kinase resulting in an ATP and a pyruvic acid. The pyruvic acid then interacts with water and an ATP through a phosphoenolpyruvate synthetase resulting in the release of a hydrogen ion, a phosphate, an AMP and a Phosphoenolpyruvic acid.